One subsystem of akk_GCF_023516715.1 (Zhangjyfree/fast-mic-manuscript), a genome-scale metabolic model of an organism or community that the file does not name: 33 reactions.

1. Butanoate:CoA ligase (AMP-forming), EC 6.2.1.2, 6.2.1.3
   ATP + CoA + Butyrate => PPi + H+ + AMP + Butyryl-CoA  (cytosol)
   KEGG R01176; MetaNetX MNXR106852

2. Palmitate:CoA ligase (AMP-forming), EC 6.2.1.2, 6.2.1.3
   ATP + CoA + Palmitate => PPi + H+ + AMP + Palmitoyl-CoA  (cytosol)
   KEGG R01280; MetaNetX MNXR99153

3. FACOAL140(ISO), EC 6.2.1.2, 6.2.1.3
   ATP + CoA + fa1 => PPi + AMP + fa1coa  (cytosol)

4. FACOAL150(anteiso), EC 6.2.1.2, 6.2.1.3
   ATP + CoA + fa4 => PPi + AMP + fa4coa  (cytosol)

5. FACOAL150(ISO), EC 6.2.1.2, 6.2.1.3
   ATP + CoA + fa3 => PPi + AMP + fa3coa  (cytosol)

6. FACOAL160(ISO), EC 6.2.1.2, 6.2.1.3
   ATP + CoA + fa6 => PPi + AMP + fa6coa  (cytosol)

7. FACOAL170(anteiso), EC 6.2.1.2, 6.2.1.3
   ATP + CoA + fa12 => PPi + AMP + fa12coa  (cytosol)

8. FACOAL170(ISO), EC 6.2.1.2, 6.2.1.3
   ATP + CoA + fa11 => PPi + AMP + fa11coa  (cytosol)

9. acyl-coenzyme A ligase, EC 6.2.1.2, 6.2.1.3
   ATP + CoA + Myristic acid => PPi + H+ + AMP + Myristoyl-CoA  (cytosol)

10. fatty-acid-CoA ligase (decanoate transport via vectoral Co-A coupling), EC 6.2.1.2, 6.2.1.3
   ATP [cytosol] + CoA [cytosol] + H+ [extracellular space] + Decanoate [extracellular space] => PPi [cytosol] + 2 H+ [cytosol] + AMP [cytosol] + Decanoyl-CoA [cytosol]

11. fatty-acid-CoA ligase (dodecanoate transport via vectoral Co-A coupling), EC 6.2.1.2, 6.2.1.3
   ATP [cytosol] + CoA [cytosol] + H+ [extracellular space] + ddca [extracellular space] => PPi [cytosol] + 2 H+ [cytosol] + AMP [cytosol] + Lauroyl-CoA [cytosol]

12. fatty-acid-CoA ligase (tetradecanoate transport via vectoral Co-A coupling), EC 6.2.1.2, 6.2.1.3
   ATP [cytosol] + CoA [cytosol] + H+ [extracellular space] + Myristic acid [extracellular space] => PPi [cytosol] + 2 H+ [cytosol] + AMP [cytosol] + Myristoyl-CoA [cytosol]

13. fatty-acid-CoA ligase (tetradecenoate transport via vectoral Co-A coupling), EC 6.2.1.2, 6.2.1.3
   ATP [cytosol] + CoA [cytosol] + H+ [extracellular space] + tetradecenoate [extracellular space] => PPi [cytosol] + H+ [cytosol] + AMP [cytosol] + Tetradecenoyl-CoA [cytosol]

14. fatty-acid-CoA ligase (hexadecanoate transport via vectoral Co-A coupling), EC 6.2.1.2, 6.2.1.3
   ATP [cytosol] + CoA [cytosol] + H+ [extracellular space] + Palmitate [extracellular space] => PPi [cytosol] + 2 H+ [cytosol] + AMP [cytosol] + Palmitoyl-CoA [cytosol]

15. fatty-acid-CoA ligase (hexadecenoate transport via vectoral Co-A coupling), EC 6.2.1.2, 6.2.1.3
   ATP [cytosol] + CoA [cytosol] + H+ [extracellular space] + hexadecenoate [extracellular space] => PPi [cytosol] + H+ [cytosol] + AMP [cytosol] + Hexadecenoyl-CoA [cytosol]

16. fatty-acid-CoA ligase (octadecanoate transport via vectoral Co-A coupling), EC 6.2.1.2, 6.2.1.3
   ATP [cytosol] + CoA [cytosol] + H+ [extracellular space] + ocdca [extracellular space] => PPi [cytosol] + 2 H+ [cytosol] + AMP [cytosol] + strcoa [cytosol]

17. fatty-acid-CoA ligase (octadecenoate transport via vectoral Co-A coupling), EC 6.2.1.2, 6.2.1.3
   ATP [cytosol] + CoA [cytosol] + H+ [extracellular space] + octadecenoate [extracellular space] => PPi [cytosol] + H+ [cytosol] + AMP [cytosol] + Octadecenoyl-CoA [cytosol]

18. fatty-acid-CoA ligase (hexanoate transport via vectoral Co-A coupling), EC 6.2.1.2, 6.2.1.3
   ATP [cytosol] + CoA [cytosol] + H+ [extracellular space] + Hexanoate [extracellular space] => PPi [cytosol] + 2 H+ [cytosol] + AMP [cytosol] + Hexanoyl-CoA [cytosol]

19. fatty-acid-CoA ligase (octanoate transport via vectoral Co-A coupling), EC 6.2.1.2, 6.2.1.3
   ATP [cytosol] + CoA [cytosol] + H+ [extracellular space] + octanoate [extracellular space] => PPi [cytosol] + 2 H+ [cytosol] + AMP [cytosol] + Octanoyl-CoA [cytosol]

20. octanoyl-CoA ligase, EC 6.2.1.2, 6.2.1.3
   ATP + CoA + octanoate => PPi + H+ + AMP + Octanoyl-CoA  (cytosol)
   MetaNetX MNXR99205

21. fatty-acid--CoA ligase (octadecynoate), EC 6.2.1.2, 6.2.1.3
   ATP + CoA + octadecynoate => PPi + AMP + Octadecynoyl-CoA  (cytosol)

22. acyl-coenzyme A ligase, EC 6.2.1.2, 6.2.1.3
   ATP + CoA + ocdca => PPi + H+ + AMP + strcoa  (cytosol)
   MetaNetX MNXR99164

23. acyl-coenzyme A ligase, EC 6.2.1.2, 6.2.1.3
   ATP + CoA + ddca => PPi + H+ + AMP + Lauroyl-CoA  (cytosol)
   MetaNetX MNXR120051

24. fatty-acid--CoA ligase (decanoate), peroxisomal, EC 6.2.1.2, 6.2.1.3
   ATP + CoA + Decanoate => PPi + H+ + AMP + Decanoyl-CoA  (cytosol)
   MetaNetX MNXR118203

25. fatty-acid--CoA ligase (Iso-C16:1), EC 6.2.1.2, 6.2.1.3
   ATP + CoA + Fatty acid (Iso-C16:1) <=> PPi + H+ + AMP + Iso-C16:1 CoA  (cytosol)

26. fatty-acid--CoA ligase (anteiso-C17:1), EC 6.2.1.2, 6.2.1.3
   ATP + CoA + Fatty acid (Anteiso-C17:1) <=> PPi + H+ + AMP + Anteiso-C17:1 CoA  (cytosol)

27. fatty-acid--CoA ligase (Iso-C17:1), EC 6.2.1.2, 6.2.1.3
   ATP + CoA + Fatty acid (Iso-C17:1) <=> PPi + H+ + AMP + Iso-C17:1 CoA  (cytosol)

28. fatty-acid--CoA ligase (Iso-C14:0), EC 6.2.1.2, 6.2.1.3
   ATP + CoA + fa1 => PPi + AMP + Iso-C14:0 CoA  (cytosol)

29. fatty-acid--CoA ligase (anteiso-C15:0), EC 6.2.1.2, 6.2.1.3
   ATP + CoA + fa4 => PPi + AMP + Anteiso-C15:0 CoA  (cytosol)

30. fatty-acid--CoA ligase (Iso-C15:0), EC 6.2.1.2, 6.2.1.3
   ATP + CoA + fa3 => PPi + AMP + Iso-C15:0 CoA  (cytosol)

31. fatty-acid--CoA ligase (Iso-C16:0), EC 6.2.1.2, 6.2.1.3
   ATP + CoA + fa6 => PPi + AMP + Iso-C16:0 CoA  (cytosol)

32. fatty-acid--CoA ligase (Iso-C17:0), EC 6.2.1.2, 6.2.1.3
   ATP + CoA + fa11 => PPi + AMP + Iso-C17:0 CoA  (cytosol)

33. acyl coa transferase (c18:1(c9)), EC 6.2.1.2, 6.2.1.3
   ATP + CoA + Oleate => PPi + H+ + AMP + cis-octadec-9-enoyl-coa  (cytosol)
   MetaNetX MNXR122919

Subsystem: long-chain fatty acid activation